iNS937 (AdrianoSilva19/Lipid_GEM): Porphyrin and chlorophyll metabolism
Organism: an organism or community that the file does not name
45 reactions and 33 genes.

1. chlorophyll a synthase (geranylgeranyl), EC 2.5.1, 2.5.1.62
   Chlorophyllide a + Geranylgeranyl diphosphate => geranylgeranyl-Chlorophyllide a + H+ + Diphosphate  (U)
   Genes: NSV4U002363.m.18256 or NSV4U006516.m.24421

2. geranylgeranyl-chlorophyllide a reductase, EC 1.3.1.83
   geranylgeranyl-Chlorophyllide a + 3 H+ + 3 NADPH => Chlorophyll a + 3 NADP+  (U)
   Genes: evm.model.NODE_9691_length_24646_cov_21.952974.2

3. chlorophyll a synthase (phytyl), EC 2.5.1.62
   Chlorophyllide a + Phytyl diphosphate => Chlorophyll a + H+ + Diphosphate  (U)
   Genes: NSV4U002363.m.18256 or NSV4U006516.m.24421

4. chlorophyll b synthase (geranylgeranyl)
   Chlorophyllide b + Geranylgeranyl diphosphate => geranylgeranyl-Chlorophyllide b + H+ + Diphosphate  (U)
   Genes: NSV4U002363.m.18256 or NSV4U006516.m.24421

5. geranylgeranyl-chlorophyllide b reductase
   geranylgeranyl-Chlorophyllide b + 3 H+ + 3 NADPH => Chlorophyll b + 3 NADP+  (U)
   Genes: evm.model.NODE_9691_length_24646_cov_21.952974.2

6. chlorophyll b synthase (phytyl), EC 2.5.1.62
   Chlorophyllide b + Phytyl diphosphate => Chlorophyll b + H+ + Diphosphate  (U)
   Genes: NSV4U002363.m.18256 or NSV4U006516.m.24421

7. heme c ligase (mitochondria), EC 4.4.1.17
   Apocytochrome c + Protoheme <=> Cytochrome c  (mitochondrion)
   Genes: evm.model.NODE_1168_length_33056_cov_37.193279.3 or evm.model.NODE_8126_length_5418_cov_28.517349.2

8. heme o synthase (mitochondria), EC 2.5.1.-
   trans,trans-Farnesyl diphosphate + H2O + Protoheme => H+ + Heme O + Diphosphate  (mitochondrion)
   Genes: evm.model.NODE_5035_length_104762_cov_45.917507.8 or evm.model.NODE_5035_length_104762_cov_45.917507.9 or evm.model.NODE_5035_length_104762_cov_45.917507.11

9. heme a synthase (mitochondria), EC 1.3
   H2O + Heme O => 5 H+ + Heme A  (mitochondrion)
   Genes: NSV4U003643.m.20256

10. chlorophyllide a demetalase
   Chlorophyllide a <=> Magnesium + Pheophorbide a  (H)

11. Mg-protoporphyrin IX magnesium-lyase, EC 6.6.1.1
   ATP + H2O + Magnesium + Protoporphyrin IX => ADP + H+ + Magnesium protoporphyrin IX + Phosphate  (H)
   Genes: NSV4U000084.m.13956 or NSV4U000124.m.14050 or NSV4U003381.m.19882 or NSV4U021428.m.38450

12. S-adenosyl-L-methionine:Mg-protoporphyrin IX methyltransferase
   S-Adenosyl-L-methionine + Magnesium protoporphyrin IX <=> S-Adenosyl-L-homocysteine + H+ + Magnesium protoporphyrin IX monomethyl ester  (H)
   Genes: evm.model.NODE_2480_length_85397_cov_42.408234.25

13. Mg-protoporphyrin IX monomethyl ester (oxidative) cyclase I
   H+ + Magnesium protoporphyrin IX monomethyl ester + NADPH + O2 => H2O + 13(1)-Hydroxy-magnesium-protoporphyrin IX 13-monomethyl ester + NADP+  (H)
   Genes: 537_ycf59_cp

14. Mg-protoporphyrin IX monomethyl ester (oxidative) cyclase II, EC 1.14.13.81
   2 H+ + 13(1)-Hydroxy-magnesium-protoporphyrin IX 13-monomethyl ester + NADPH + O2 => 2 H2O + NADP+ + 13(1)-Oxo-magnesium-protoporphyrin IX 13-monomethyl ester  (H)
   Genes: 537_ycf59_cp

15. Mg-protoporphyrin IX monomethyl ester (oxidative) cyclase III
   NADPH + O2 + 13(1)-Oxo-magnesium-protoporphyrin IX 13-monomethyl ester => Divinylprotochlorophyllide a + 2 H2O + NADP+  (H)
   Genes: 537_ycf59_cp

16. divinylprotochlorophyllide oxidoreductase (light-dependent, 450 nm)
   Divinylprotochlorophyllide a + H+ + NADPH + photon (417 to 472 nm, indigo/blue) => Divinyl chlorophyllide a + NADP+  (H)
   Genes: evm.model.NODE_637_length_17217_cov_56.859207.2

17. divinyl chlorophyllide vinyl-reductase, EC 1.3.1.75
   Divinyl chlorophyllide a + H+ + NADPH <=> Chlorophyllide a + NADP+  (H)
   Genes: evm.model.NODE_6671_length_7610_cov_36.387516.2

18. chlorophyllide a oxidase
   Chlorophyllide a + O2 <=> Chlorophyllide b + H2O  (H)

19. divinylprotochlorophyllide oxidoreductase (light-dependent, 648 nm)
   Divinylprotochlorophyllide a + H+ + NADPH + photon (608 to 666 nm, orange/red) => Divinyl chlorophyllide a + NADP+  (H)
   Genes: evm.model.NODE_637_length_17217_cov_56.859207.2

20. divinylprotochlorophyllide vinyl-reductase
   Divinylprotochlorophyllide a + H+ + NADPH <=> NADP+ + Protochlorophyllide a  (H)
   Genes: evm.model.NODE_6671_length_7610_cov_36.387516.2

21. protochlorophyllide oxidoreductase (light-dependent, 450 nm)
   H+ + NADPH + Protochlorophyllide a + photon (417 to 472 nm, indigo/blue) => Chlorophyllide a + NADP+  (H)
   Genes: evm.model.NODE_637_length_17217_cov_56.859207.2

22. protochlorophyllide oxidoreductase (light-dependent, 648 nm)
   H+ + NADPH + Protochlorophyllide a + photon (608 to 666 nm, orange/red) => Chlorophyllide a + NADP+  (H)
   Genes: evm.model.NODE_637_length_17217_cov_56.859207.2

23. protochlorophyllide reductase (light-independent)
   ATP + H+ + H2O + Protochlorophyllide a => ADP + Chlorophyllide a + Phosphate  (H)
   Genes: NSV4U005259.m.22717 Closed in the default model.

24. pheophorbide demethoxycarbonylase
   3 H+ + Pheophorbide a <=> methyl formate + Pyropheophorbide a  (H)

25. coproporphyrinogen I oxidase
   Coproporphyrinogen I + NADP+ <=> Coproporphyrin I + 5 H+ + NADPH  (H)

26. coproporphyrinogen III oxidase
   Coproporphyrinogen III + 6 NADP+ <=> Coproporphyrin III + 6 NADPH  (H)

27. coproporphyrinogen III oxidase (O2 required), EC 1.3.3.3
   Coproporphyrinogen III + 2 H+ + 2 O2 => 2 CO2 + 2 Hydrogen peroxide + Protoporphyrinogen IX  (H)
   Genes: NSV4U003983.m.20815 or evm.model.NODE_3528_length_2825_cov_35.500885.1

28. protoporphyrinogen IX oxidase, EC 1.3.3.4
   3 O2 + Protoporphyrinogen IX => 3 Hydrogen peroxide + Protoporphyrin IX  (H)
   Genes: NSV4U000932.m.15658

29. ferrochelatase, EC 4.99.1.1
   Fe2+ + Protoporphyrin IX => Protoheme  (H)
   Genes: evm.model.NODE_9757_length_73537_cov_28.827461.8

30. heme c ligase (chloroplast), EC 4.4.1.17
   Apocytochrome c + Protoheme <=> Cytochrome c  (H)
   Genes: evm.model.NODE_1168_length_33056_cov_37.193279.3 or evm.model.NODE_8126_length_5418_cov_28.517349.2

31. heme oxygenase, EC 1.14.99.3
   3 H+ + 3 NADPH + 3 O2 + Protoheme => Biliverdin + Carbon monoxide + Fe2+ + 3 H2O + 3 NADP+  (H)
   Genes: evm.model.NODE_5958_length_8577_cov_55.010960.1

32. sirohydrochlorin ferrochelatase, EC 4.99.1.4
   Fe2+ + Sirohydrochlorin => Siroheme  (H)
   Genes: evm.model.NODE_11837_length_92417_cov_28.714565.9

33. glutamate-1-semialdehyde aminotransferase, EC 5.4.3.8
   L-Glutamate 1-semialdehyde <=> 5-Amino-4-oxopentanoate + H+  (H)
   Genes: NSV4U003315.m.19791

34. porphobilinogen synthase, EC 4.2.1.24
   2 5-Amino-4-oxopentanoate + H+ => 2 H2O + Porphobilinogen  (H)
   Genes: evm.model.NODE_9973_length_179428_cov_24.782236.21

35. porphobilinogen deaminase, EC 2.5.1.61, 4.3.1.8
   H2O + 4 Porphobilinogen <=> Hydroxymethylbilane + 4 Ammonium  (H)
   Genes: evm.model.NODE_7530_length_125968_cov_28.826210.26

36. uroporphyrinogen I synthase
   Hydroxymethylbilane => H2O + Uroporphyrinogen I  (H)

37. uroporphyrinogen I reductase
   NADPH + Uroporphyrinogen I <=> 7 H+ + NADP+ + Uroporphyrin I  (H)

38. uroporphyrinogen decarboxylase (uroporphyrinogen I), EC 4.1.1.37
   4 H+ + Uroporphyrinogen I => 4 CO2 + Coproporphyrinogen I  (H)
   Genes: evm.model.NODE_13931_length_76375_cov_32.742809.16 or NSV4U005894.m.23610

39. uroporphyrinogen III synthase, EC 4.2.1.75
   Hydroxymethylbilane => H2O + Uroporphyrinogen III  (H)
   Genes: NSV4U005214.m.22648

40. uroporphyrinogen methyltransferase, EC 2.1.1.107
   2 S-Adenosyl-L-methionine + Uroporphyrinogen III => 2 S-Adenosyl-L-homocysteine + dihydrosirohydrochlorin + 2 H+  (H)
   Genes: evm.model.NODE_8354_length_6457_cov_35.367664.1

41. precorrin 2 dehydrogenase
   dihydrosirohydrochlorin + H+ + NADP+ <=> NADPH + Sirohydrochlorin  (H)

42. uroporphyrinogen III oxidase
   NADP+ + Uroporphyrinogen III <=> 5 H+ + NADPH + Uroporphyrin III  (H)

43. uroporphyrinogen decarboxylase (uroporphyrinogen III), EC 4.1.1.37
   4 H+ + Uroporphyrinogen III => 4 CO2 + Coproporphyrinogen III  (H)
   Genes: evm.model.NODE_13931_length_76375_cov_32.742809.16 or NSV4U005894.m.23610

44. glutamyl-tRNA reductase, EC 1.2.1.70
   L-Glutamyl-tRNA(Glu) + H+ + NADPH => L-Glutamate 1-semialdehyde + NADP+ + tRNA(Glu)  (H)
   Genes: evm.model.NODE_7521_length_97004_cov_27.179478.29

45. glutamyl-tRNA synthetase, EC 6.1.1, 6.1.1.17, 6.1.1.24
   ATP + L-Glutamate + tRNA(Glu) => AMP + L-Glutamyl-tRNA(Glu) + H+ + Diphosphate  (H)
   Genes: NSV4U012588.m.31317